Leptolyngbya_sp.O-77 (paromita98/RECONSTRUCTION-OF-GENOME-SCALE-METABOLIC-MODEL): TCA cycle III (animals)
Organism: an organism or community that the file does not name
19 reactions and 8 genes.

- NAD + L-Malate ⇌ H+ + NADH + Oxaloacetate in the cytosol. (S)-malate:NAD+ oxidoreductase (EC 1.1.1.37), encoded by NZ_AP017367_1_4465484_4464633.
- H2O + Acetyl-CoA + Oxaloacetate → H+ + CoA + Citrate in the cytosol. acetyl-CoA:oxaloacetate C-acetyltransferase (thioester-hydrolysing) (EC 2.3.3.3, 2.3.3.16, 2.3.3.1, 4.1.3.7), encoded by NZ_AP017367_1_415757_414648.
- Citrate ⇌ Isocitrate in the cytosol. citrate hydroxymutase (EC 4.2.1.3, 4.2.1.4), encoded by NZ_AP017367_1_398996_396423.
- NAD + Isocitrate → CO2 + NADH + 2-Oxoglutarate in the cytosol. Isocitrate:NAD+ oxidoreductase (decarboxylating) (EC 1.1.1.87, 1.1.1.286), encoded by NZ_AP017367_1_838954_840021.
- Isocitrate ⇌ H2O + cis-Aconitate in the cytosol. isocitrate hydro-lyase (cis-aconitate-forming) (EC 4.2.1.3, 4.2.1.4), encoded by NZ_AP017367_1_398996_396423.
- Citrate ⇌ H2O + cis-Aconitate in the cytosol. citrate hydro-lyase (cis-aconitate-forming) (EC 4.2.1.3, 4.2.1.4), encoded by NZ_AP017367_1_398996_396423.
- D-threo-Isocitric acid ⇌ H2O + cis-Aconitate in the cytosol. isocitrate hydro-lyase (cis-aconitate-forming) (EC 4.2.1.3, 4.2.1.4), encoded by NZ_AP017367_1_398996_396423.
- D-erythro-Isocitric acid ⇌ H2O + cis-Aconitate in the cytosol. isocitrate hydro-lyase (cis-aconitate-forming) (EC 4.2.1.3, 4.2.1.4), encoded by NZ_AP017367_1_398996_396423.
- Citrate ⇌ D-threo-Isocitric acid in the cytosol. citrate hydroxymutase (EC 4.2.1.3, 4.2.1.4), encoded by NZ_AP017367_1_398996_396423.
- Citrate ⇌ D-erythro-Isocitric acid in the cytosol. citrate hydroxymutase (EC 4.2.1.3, 4.2.1.4), encoded by NZ_AP017367_1_398996_396423.
- L-Malate ⇌ H2O + Fumarate in the cytosol. (S)-malate hydro-lyase (fumarate-forming) (EC 4.2.1.2), encoded by NZ_AP017367_1_2391828_2390440.
- Fumarate + Menaquinol 8 → Succinate + Menaquinone 8 in the cytosol. fumarate reductase (EC 1.3.5.1), encoded by NZ_AP017367_1_1812953_1811457.
- ATP + CoA + Succinate ⇌ Phosphate + ADP + Succinyl-CoA in the cytosol. Succinate:CoA ligase (ADP-forming) (EC 6.2.1.5), encoded by NZ_AP017367_1_2642024_2642890.
- Succinate + Ubiquinone-8 → Fumarate + Ubiquinol-8 in the cytosol. fumarate reductase complex (i.e. FRD, involved in anaerobic respiration, repressed in aerobic respiration) (EC 1.3.5.1), encoded by NZ_AP017367_1_2051382_2053028.
- Fumarate + 2-Demethylmenaquinol 8 → Succinate + 2-Demethylmenaquinone 8 in the cytosol. fumarate reductase (EC 1.3.5.1), encoded by NZ_AP017367_1_1812953_1811457.
- Succinate + Ubiquinone-6 → Fumarate + Ubiquinol-6 in the cytosol. Succinic dehydrogenase (EC 1.3.5.1), encoded by NZ_AP017367_1_2051382_2053028.
- Fumarate [cytosol] + mql7 [extracellular space] ⇌ Succinate [cytosol] + Menaquinone 7 [extracellular space]. succinate dehydrogenase (menaquinol 7:0 proton) (EC 1.3.5.1), encoded by NZ_AP017367_1_1812953_1811457.
- Fumarate [cytosol] + methymenaquinol 7 [extracellular space] → Succinate [cytosol] + methylmenaquinone 7 [extracellular space]. succinate dehydrogenase (methylmenaquinol 7: 0proton) (EC 1.3.5.1), encoded by NZ_AP017367_1_1812953_1811457.
- H+ + ATP + CoA + Itaconate ⇌ Phosphate + ADP + Itaconyl-CoA in the cytosol. Itaconate:CoA ligase (ADP-forming) (EC 6.2.1.5), encoded by NZ_AP017367_1_2642024_2642890.